A KEGG organism pathway
Organism: Pseudomonas sp. 31-12 (Prokaryotes > Bacteria > other Gammaproteobacteria > Pseudomonas)
The steps and any description are KEGG's general ones. This genome's genes are matched to them by orthology.
Only part of this genome's gene assignments is listed here. (part 1 of 2)

Reaction sequence 1 (genes listed for only part of it):
(1) Palmitoyl-CoA <=> trans-Hexadec-2-enoyl-CoA. Palmitoyl-CoA + FAD <=> trans-Hexadec-2-enoyl-CoA + FADH2 (R01279, EC 1.3.99.-). Catalysed by acyl-CoA dehydrogenase: fadE (DJ564_24060).
(2) trans-Hexadec-2-enoyl-CoA <=> (S)-3-Hydroxyhexadecanoyl-CoA. (S)-3-Hydroxyhexadecanoyl-CoA <=> trans-Hexadec-2-enoyl-CoA + H2O (R04738, EC 4.2.1.17). Catalysed by 3-hydroxyacyl-CoA dehydrogenase / enoyl-CoA hydratase / 3-hydroxybutyryl-CoA epimerase / enoyl-CoA isomerase: fadB (DJ564_10805).
(3) (S)-3-Hydroxyhexadecanoyl-CoA <=> 3-Oxopalmitoyl-CoA. (S)-3-Hydroxyhexadecanoyl-CoA + NAD+ <=> 3-Oxopalmitoyl-CoA + NADH + H+ (R04737, EC 1.1.1.35). Catalysed by 3-hydroxyacyl-CoA dehydrogenase / enoyl-CoA hydratase / 3-hydroxybutyryl-CoA epimerase / enoyl-CoA isomerase: fadB.
(4) 3-Oxopalmitoyl-CoA <=> Tetradecanoyl-CoA + Acetyl-CoA. Tetradecanoyl-CoA + Acetyl-CoA <=> CoA + 3-Oxopalmitoyl-CoA (R03991, EC 2.3.1.16). Catalysed by acetyl-CoA acyltransferase: DJ564_23615.
(5) Tetradecanoyl-CoA <=> trans-Tetradec-2-enoyl-CoA. Tetradecanoyl-CoA + FAD <=> trans-Tetradec-2-enoyl-CoA + FADH2 (R03990, EC 1.3.99.-). Catalysed by acyl-CoA dehydrogenase: fadE.
(6) trans-Tetradec-2-enoyl-CoA <=> (S)-3-Hydroxytetradecanoyl-CoA. (S)-3-Hydroxytetradecanoyl-CoA <=> trans-Tetradec-2-enoyl-CoA + H2O (R04740, EC 4.2.1.17). Catalysed by 3-hydroxyacyl-CoA dehydrogenase / enoyl-CoA hydratase / 3-hydroxybutyryl-CoA epimerase / enoyl-CoA isomerase: fadB.
(7) (S)-3-Hydroxytetradecanoyl-CoA <=> 3-Oxotetradecanoyl-CoA. (S)-3-Hydroxytetradecanoyl-CoA + NAD+ <=> 3-Oxotetradecanoyl-CoA + NADH (R04739, EC 1.1.1.35). Catalysed by 3-hydroxyacyl-CoA dehydrogenase / enoyl-CoA hydratase / 3-hydroxybutyryl-CoA epimerase / enoyl-CoA isomerase: fadB.
(8) 3-Oxotetradecanoyl-CoA <=> Lauroyl-CoA + Acetyl-CoA. Lauroyl-CoA + Acetyl-CoA <=> CoA + 3-Oxotetradecanoyl-CoA (R03858, EC 2.3.1.16). Catalysed by acetyl-CoA acyltransferase: DJ564_23615.
(9) Lauroyl-CoA <=> 2-trans-Dodecenoyl-CoA. Lauroyl-CoA + FAD <=> 2-trans-Dodecenoyl-CoA + FADH2 (R03857, EC 1.3.99.-). Catalysed by acyl-CoA dehydrogenase: fadE.
(10) 2-trans-Dodecenoyl-CoA <=> (S)-3-Hydroxydodecanoyl-CoA. (S)-3-Hydroxydodecanoyl-CoA <=> 2-trans-Dodecenoyl-CoA + H2O (R04170, EC 4.2.1.17). Catalysed by 3-hydroxyacyl-CoA dehydrogenase / enoyl-CoA hydratase / 3-hydroxybutyryl-CoA epimerase / enoyl-CoA isomerase: fadB.
(11) (S)-3-Hydroxydodecanoyl-CoA <=> 3-Oxododecanoyl-CoA. (S)-3-Hydroxydodecanoyl-CoA + NAD+ <=> 3-Oxododecanoyl-CoA + NADH + H+ (R04741, EC 1.1.1.35). Catalysed by 3-hydroxyacyl-CoA dehydrogenase / enoyl-CoA hydratase / 3-hydroxybutyryl-CoA epimerase / enoyl-CoA isomerase: fadB.
(12) 3-Oxododecanoyl-CoA <=> Decanoyl-CoA + Acetyl-CoA. Decanoyl-CoA + Acetyl-CoA <=> CoA + 3-Oxododecanoyl-CoA (R04742, EC 2.3.1.16). Catalysed by acetyl-CoA acyltransferase: DJ564_23615.
(13) Decanoyl-CoA <=> trans-Dec-2-enoyl-CoA. Decanoyl-CoA + FAD <=> trans-Dec-2-enoyl-CoA + FADH2 (R04754, EC 1.3.99.-). Catalysed by acyl-CoA dehydrogenase: fadE.
(14) trans-Dec-2-enoyl-CoA <=> (S)-Hydroxydecanoyl-CoA. (S)-Hydroxydecanoyl-CoA <=> trans-Dec-2-enoyl-CoA + H2O (R04744, EC 4.2.1.17). Catalysed by 3-hydroxyacyl-CoA dehydrogenase / enoyl-CoA hydratase / 3-hydroxybutyryl-CoA epimerase / enoyl-CoA isomerase: fadB.
(15) (S)-Hydroxydecanoyl-CoA <=> 3-Oxodecanoyl-CoA. Reaction R04743.
(16) 3-Oxodecanoyl-CoA <=> Octanoyl-CoA + Acetyl-CoA. Octanoyl-CoA + Acetyl-CoA <=> CoA + 3-Oxodecanoyl-CoA (R03778, EC 2.3.1.16). Catalysed by acetyl-CoA acyltransferase: DJ564_23615.
(17) Octanoyl-CoA <=> trans-Oct-2-enoyl-CoA. Octanoyl-CoA + FAD <=> trans-Oct-2-enoyl-CoA + FADH2 (R03777, EC 1.3.99.-). Catalysed by acyl-CoA dehydrogenase: fadE.
(18) trans-Oct-2-enoyl-CoA <=> (S)-3-Hydroxyoctanoyl-CoA. (S)-3-Hydroxyoctanoyl-CoA <=> trans-Oct-2-enoyl-CoA + H2O (R04746, EC 4.2.1.17). Catalysed by 3-hydroxyacyl-CoA dehydrogenase / enoyl-CoA hydratase / 3-hydroxybutyryl-CoA epimerase / enoyl-CoA isomerase: fadB.
(19) (S)-3-Hydroxyoctanoyl-CoA <=> 3-Oxooctanoyl-CoA. (S)-3-Hydroxyoctanoyl-CoA + NAD+ <=> 3-Oxooctanoyl-CoA + NADH + H+ (R04745, EC 1.1.1.35). Catalysed by 3-hydroxyacyl-CoA dehydrogenase / enoyl-CoA hydratase / 3-hydroxybutyryl-CoA epimerase / enoyl-CoA isomerase: fadB.
(20) 3-Oxooctanoyl-CoA <=> Hexanoyl-CoA + Acetyl-CoA. Hexanoyl-CoA + Acetyl-CoA <=> CoA + 3-Oxooctanoyl-CoA (R04747, EC 2.3.1.16). Catalysed by acetyl-CoA acyltransferase: DJ564_23615.
(21) Hexanoyl-CoA <=> trans-Hex-2-enoyl-CoA. Hexanoyl-CoA + FAD <=> trans-Hex-2-enoyl-CoA + FADH2 (R04751, EC 1.3.99.-). Catalysed by acyl-CoA dehydrogenase: fadE.
(22) trans-Hex-2-enoyl-CoA <=> (S)-Hydroxyhexanoyl-CoA. (S)-Hydroxyhexanoyl-CoA <=> trans-Hex-2-enoyl-CoA + H2O (R04749, EC 4.2.1.17). Catalysed by 3-hydroxyacyl-CoA dehydrogenase / enoyl-CoA hydratase / 3-hydroxybutyryl-CoA epimerase / enoyl-CoA isomerase: fadB.
(23) (S)-Hydroxyhexanoyl-CoA <=> 3-Oxohexanoyl-CoA. (S)-Hydroxyhexanoyl-CoA + NAD+ <=> 3-Oxohexanoyl-CoA + NADH + H+ (R04748, EC 1.1.1.35). Catalysed by 3-hydroxyacyl-CoA dehydrogenase / enoyl-CoA hydratase / 3-hydroxybutyryl-CoA epimerase / enoyl-CoA isomerase: fadB.
(24) 3-Oxohexanoyl-CoA <=> Butanoyl-CoA + Acetyl-CoA. Acetyl-CoA + Butanoyl-CoA <=> CoA + 3-Oxohexanoyl-CoA (R01177, EC 2.3.1.16). Catalysed by acetyl-CoA acyltransferase: DJ564_23615.
(25) Butanoyl-CoA <=> Crotonoyl-CoA. Butanoyl-CoA + FAD <=> FADH2 + Crotonoyl-CoA (R01175, EC 1.3.99.-). Catalysed by acyl-CoA dehydrogenase: fadE.
(26) Crotonoyl-CoA <=> (S)-3-Hydroxybutanoyl-CoA. (S)-3-Hydroxybutanoyl-CoA <=> Crotonoyl-CoA + H2O (R03026, EC 4.2.1.17). Catalysed by 3-hydroxyacyl-CoA dehydrogenase / enoyl-CoA hydratase / 3-hydroxybutyryl-CoA epimerase / enoyl-CoA isomerase: fadB.
(27) (S)-3-Hydroxybutanoyl-CoA <=> Acetoacetyl-CoA. (S)-3-Hydroxybutanoyl-CoA + NAD+ <=> Acetoacetyl-CoA + NADH + H+ (R01975, EC 1.1.1.35). Catalysed by 3-hydroxyacyl-CoA dehydrogenase / enoyl-CoA hydratase / 3-hydroxybutyryl-CoA epimerase / enoyl-CoA isomerase: fadB.
(28) Acetoacetyl-CoA <=> Acetyl-CoA. 2 Acetyl-CoA <=> CoA + Acetoacetyl-CoA (R00238, EC 2.3.1.16). Catalysed by acetyl-CoA acyltransferase: DJ564_23615.

Reaction sequence 2 (genes listed for only part of it):
(1) Oxaloacetate + Propanoyl-CoA <=> 2-Methylcitrate. 2-Methylcitrate + CoA <=> Propanoyl-CoA + Oxaloacetate + H2O (R00931, EC 2.3.3.5). Catalysed by 2-methylcitrate synthase: DJ564_10345.
(2) 2-Methylcitrate <=> 2-Methyl-trans-aconitate. 2-Methylcitrate <=> 2-Methyl-trans-aconitate + H2O (R11263, EC 4.2.1.117). Catalysed by 2-methylcitrate dehydratase (2-methyl-trans-aconitate forming): acnD (DJ564_10350).
(3) 2-Methyl-trans-aconitate <=> (Z)-But-2-ene-1,2,3-tricarboxylate (R11264, EC 5.3.3.-). Catalysed by 2-methylaconitate isomerase: prpF (DJ564_10355).
(4) (Z)-But-2-ene-1,2,3-tricarboxylate <=> (2S,3R)-3-Hydroxybutane-1,2,3-tricarboxylate. (2S,3R)-3-Hydroxybutane-1,2,3-tricarboxylate <=> (Z)-But-2-ene-1,2,3-tricarboxylate + H2O (R04425, EC 4.2.1.99). Catalysed by aconitate hydratase 2 / 2-methylisocitrate dehydratase: acnB (DJ564_14275).
(5) (2S,3R)-3-Hydroxybutane-1,2,3-tricarboxylate <=> Succinate. Reaction R00409.
(6) Succinate <=> Fumarate. Quinone + Succinate <=> Hydroquinone + Fumarate (R02164, EC 1.3.5.1). Catalysed by succinate dehydrogenase iron-sulfur subunit: sdhB (DJ564_09560).
(7) Fumarate <=> (S)-Malate. Reaction R01082.
(8) (S)-Malate <=> Oxaloacetate. Reaction R00342 or R00361.

Reaction sequence 3 (genes listed for only part of it):
(1) Oxaloacetate + Acetyl-CoA <=> Citrate. Citrate + CoA <=> Acetyl-CoA + H2O + Oxaloacetate (R00351, EC 2.3.3.5). Catalysed by 2-methylcitrate synthase: DJ564_10345.
(2) Citrate <=> Isocitrate. Citrate <=> cis-Aconitate + H2O (R01325, EC 4.2.1.3). Catalysed by aconitate hydratase 2 / 2-methylisocitrate dehydratase: acnB. Then: Isocitrate <=> cis-Aconitate + H2O (R01900, EC 4.2.1.3). Catalysed by aconitate hydratase 2 / 2-methylisocitrate dehydratase: acnB. Alternatively: Citrate <=> Isocitrate (R01324, EC 4.2.1.3). Catalysed by aconitate hydratase 2 / 2-methylisocitrate dehydratase: acnB.
(3) Isocitrate <=> 2-Oxoglutarate. Reaction R01899 then R00268 or R00267 or R00709.

Reaction sequence 4 (genes listed for only part of it):
(1) Benzoate <=> (1R,6S)-1,6-Dihydroxycyclohexa-2,4-diene-1-carboxylate. Benzoate + NADH + H+ + Oxygen <=> (1R,6S)-1,6-Dihydroxycyclohexa-2,4-diene-1-carboxylate + NAD+ (R05621, EC 1.14.12.10). Catalysed by benzoate/toluate 1,2-dioxygenase subunit alpha: benA (DJ564_13520); benzoate/toluate 1,2-dioxygenase subunit beta: benB (DJ564_13525).
(2) (1R,6S)-1,6-Dihydroxycyclohexa-2,4-diene-1-carboxylate <=> Catechol. Reaction R00813.
(3) New starting compound: Toluate <=> cis-1,2-Dihydroxy-4-methylcyclohexa-3,5-diene-1-carboxylate. Toluate + Oxygen + NADH + H+ <=> cis-1,2-Dihydroxy-4-methylcyclohexa-3,5-diene-1-carboxylate + NAD+ (R05290, EC 1.14.12.-). Catalysed by benzoate/toluate 1,2-dioxygenase subunit alpha: benA; benzoate/toluate 1,2-dioxygenase subunit beta: benB.
(4) cis-1,2-Dihydroxy-4-methylcyclohexa-3,5-diene-1-carboxylate <=> 4-Methylcatechol. Reaction R05292.
(5) New starting compound: o-Toluate <=> 1,2-Dihydroxy-6-methylcyclohexa-3,5-dienecarboxylate. o-Toluate + Oxygen + NADH + H+ <=> 1,2-Dihydroxy-6-methylcyclohexa-3,5-dienecarboxylate + NAD+ (R05428, EC 1.14.12.-). Catalysed by benzoate/toluate 1,2-dioxygenase subunit alpha: benA; benzoate/toluate 1,2-dioxygenase subunit beta: benB.
(6) 1,2-Dihydroxy-6-methylcyclohexa-3,5-dienecarboxylate <=> 2,3-Dihydroxytoluene. Reaction R05314.
(7) New starting compound: m-Methylbenzoate <=> 1,6-Dihydroxy-5-methylcyclohexa-2,4-dienecarboxylate. m-Methylbenzoate + NADH + Oxygen + H+ <=> 1,6-Dihydroxy-5-methylcyclohexa-2,4-dienecarboxylate + NAD+ (R05665, EC 1.14.12.-). Catalysed by benzoate/toluate 1,2-dioxygenase subunit alpha: benA; benzoate/toluate 1,2-dioxygenase subunit beta: benB.
(8) 1,6-Dihydroxy-5-methylcyclohexa-2,4-dienecarboxylate <=> 2,3-Dihydroxytoluene. Reaction R05309.

Reaction sequence 5 (genes listed for only part of it):
(1) Betaine <=> N,N-Dimethylglycine. Betaine + NADH + H+ + Oxygen <=> N,N-Dimethylglycine + NAD+ + Formaldehyde + H2O (R13016, EC 1.14.13.251). Catalysed by glycine betaine monooxygenase B: gbcB (DJ564_30100).
(2) N,N-Dimethylglycine <=> Sarcosine. N,N-Dimethylglycine + 2 Oxidized ferredoxin + H2O <=> Sarcosine + Formaldehyde + 2 Reduced ferredoxin + 2 H+ (R13028, EC 1.5.7.3). Catalysed by N,N-dimethylglycine/sarcosine dehydrogenase: dgcA (DJ564_30145); N,N-dimethylglycine/sarcosine catabolism electron transfer flavoprotein subunit alpha: DJ564_30130.
(3) Sarcosine <=> Glycine. Sarcosine + 2 Oxidized ferredoxin + H2O <=> Glycine + Formaldehyde + 2 Reduced ferredoxin + 2 H+ (R13029, EC 1.5.7.3). Catalysed by N,N-dimethylglycine/sarcosine dehydrogenase: dgcA; N,N-dimethylglycine/sarcosine catabolism electron transfer flavoprotein subunit alpha: DJ564_30130.
(4) Glycine <=> L-Serine. Reaction R00945.
(5) L-Serine <=> Pyruvate. L-Serine <=> Pyruvate + Ammonia (R00220, EC 4.3.1.19). Catalysed by threonine dehydratase: ilvA (DJ564_15515), ilvA (DJ564_30995).

Reaction sequence 6 (genes listed for only part of it):
(1) D-Fructose 6-phosphate <=> D-Glucosamine 6-phosphate. Reaction R00768.
(2) D-Glucosamine 6-phosphate <=> alpha-D-Glucosamine 1-phosphate. Reaction R02060.
(3) alpha-D-Glucosamine 1-phosphate <=> N-Acetyl-alpha-D-glucosamine 1-phosphate. Acetyl-CoA + alpha-D-Glucosamine 1-phosphate <=> CoA + N-Acetyl-alpha-D-glucosamine 1-phosphate (R05332, EC 2.3.1.157). Catalysed by bifunctional UDP-N-acetylglucosamine pyrophosphorylase / glucosamine-1-phosphate N-acetyltransferase: glmU (DJ564_00950).
(4) N-Acetyl-alpha-D-glucosamine 1-phosphate <=> UDP-N-acetyl-alpha-D-glucosamine. UTP + N-Acetyl-alpha-D-glucosamine 1-phosphate <=> Diphosphate + UDP-N-acetyl-alpha-D-glucosamine (R00416, EC 2.7.7.23). Catalysed by bifunctional UDP-N-acetylglucosamine pyrophosphorylase / glucosamine-1-phosphate N-acetyltransferase: glmU.
(5) UDP-N-acetyl-alpha-D-glucosamine <=> UDP-N-acetyl-3-(1-carboxyvinyl)-D-glucosamine. Phosphoenolpyruvate + UDP-N-acetyl-alpha-D-glucosamine <=> UDP-N-acetyl-3-(1-carboxyvinyl)-D-glucosamine + Orthophosphate (R00660, EC 2.5.1.7). Catalysed by UDP-N-acetylglucosamine 1-carboxyvinyltransferase: murA (DJ564_05520).
(6) UDP-N-acetyl-3-(1-carboxyvinyl)-D-glucosamine <=> UDP-N-acetylmuramate. Reaction R03191 or R03192.

Reaction sequence 7:
(1) L-Proline <=> (S)-1-Pyrroline-5-carboxylate. L-Proline + Quinone <=> (S)-1-Pyrroline-5-carboxylate + Hydroquinone (R01253, EC 1.5.5.2). Catalysed by RHH-type transcriptional regulator, proline utilization regulon repressor / proline dehydrogenase / delta 1-pyrroline-5-carboxylate dehydrogenase: putA (DJ564_03280).
(2) (S)-1-Pyrroline-5-carboxylate <=> L-Glutamate 5-semialdehyde. L-Glutamate 5-semialdehyde <=> (S)-1-Pyrroline-5-carboxylate + H2O (R03314). Non-enzymatic.
(3) L-Glutamate 5-semialdehyde <=> L-Glutamate. L-Glutamate 5-semialdehyde + NADP+ + H2O <=> L-Glutamate + NADPH + H+ (R13148, EC 1.2.1.88). Catalysed by RHH-type transcriptional regulator, proline utilization regulon repressor / proline dehydrogenase / delta 1-pyrroline-5-carboxylate dehydrogenase: putA.

Reaction sequence 8 (genes listed for only part of it):
(1) Pimeloyl-[acyl-carrier protein] <=> 8-Amino-7-oxononanoate. Pimeloyl-[acyl-carrier protein] + L-Alanine <=> 8-Amino-7-oxononanoate + Acyl-carrier protein + CO2 (R10124, EC 2.3.1.47). Catalysed by 8-amino-7-oxononanoate synthase: bioF (DJ564_29910).
(2) New starting compound: Pimeloyl-CoA <=> 8-Amino-7-oxononanoate. Pimeloyl-CoA + L-Alanine <=> 8-Amino-7-oxononanoate + CoA + CO2 (R03210, EC 2.3.1.47). Catalysed by 8-amino-7-oxononanoate synthase: bioF.
(3) 8-Amino-7-oxononanoate <=> 7,8-Diaminononanoate. Reaction R03231.
(4) 7,8-Diaminononanoate <=> Dethiobiotin. ATP + 7,8-Diaminononanoate + CO2 <=> ADP + Orthophosphate + Dethiobiotin (R03182, EC 6.3.3.3). Catalysed by dethiobiotin synthetase: bioD (DJ564_29895).
(5) Dethiobiotin <=> Biotin. Dethiobiotin + Sulfur donor + 2 S-Adenosyl-L-methionine + 2 e- + 2 H+ <=> Biotin + 2 L-Methionine + 2 5'-Deoxyadenosine (R01078, EC 2.8.1.6). Catalysed by biotin synthase: bioB (DJ564_29920).

Reaction sequence 9 (genes listed for only part of it):
(1) L-Histidine <=> Urocanate. L-Histidine <=> Urocanate + Ammonia (R01168, EC 4.3.1.3). Catalysed by histidine ammonia-lyase: hutH (DJ564_02795).
(2) Urocanate <=> 4-Imidazolone-5-propanoate. 4-Imidazolone-5-propanoate <=> Urocanate + H2O (R02914, EC 4.2.1.49). Catalysed by urocanate hydratase: hutU (DJ564_02770).
(3) 4-Imidazolone-5-propanoate <=> N-Formimino-L-glutamate. Reaction R02288.
(4) N-Formimino-L-glutamate <=> N-Formyl-L-glutamate. Reaction R02286.
(5) N-Formyl-L-glutamate <=> L-Glutamate. N-Formyl-L-glutamate + H2O <=> Formate + L-Glutamate (R00525, EC 3.5.1.68). Catalysed by N-formylglutamate deformylase: hutG (DJ564_02810).

Reaction sequence 10 (genes listed for only part of it):
(1) beta-D-Glucose 6-phosphate <=> D-Glucono-1,5-lactone 6-phosphate. Reaction R02736 or R10907.
(2) D-Glucono-1,5-lactone 6-phosphate <=> 6-Phospho-D-gluconate. D-Glucono-1,5-lactone 6-phosphate + H2O <=> 6-Phospho-D-gluconate (R02035, EC 3.1.1.31). Catalysed by 6-phosphogluconolactonase: pgl (DJ564_25280).
(3) 6-Phospho-D-gluconate <=> D-Ribulose 5-phosphate. 6-Phospho-D-gluconate + NADP+ <=> D-Ribulose 5-phosphate + CO2 + NADPH + H+ (R01528, EC 1.1.1.44). Catalysed by 6-phosphogluconate dehydrogenase: gnd (DJ564_15345). Alternatively: 6-Phospho-D-gluconate + NAD+ <=> D-Ribulose 5-phosphate + CO2 + NADH + H+ (R10221, EC 1.1.1.343). Catalysed by 6-phosphogluconate dehydrogenase: gnd.

Reaction sequence 11 (genes listed for only part of it):
(1) Glycine + Lipoylprotein <=> [Protein]-S8-aminomethyldihydrolipoyllysine + CO2. Reaction R03425.
(2) [Protein]-S8-aminomethyldihydrolipoyllysine + Tetrahydrofolate <=> Dihydrolipoylprotein + 5,10-Methylenetetrahydrofolate + Ammonia (R04125, EC 2.1.2.10). Catalysed by glycine cleavage system T protein (aminomethyltransferase): gcvT (DJ564_31235).
(3) Dihydrolipoylprotein <=> Lipoylprotein. Dihydrolipoylprotein + NAD+ <=> Lipoylprotein + NADH + H+ (R03815, EC 1.8.1.4). Catalysed by dihydrolipoyl dehydrogenase: lpdA (DJ564_00750), lpdA (DJ564_09575), lpdA (DJ564_13950).
(4) From the substrate of step 2: Glycine + Tetrahydrofolate <=> Ammonia + 5,10-Methylenetetrahydrofolate. Glycine + Tetrahydrofolate + NAD+ <=> 5,10-Methylenetetrahydrofolate + Ammonia + CO2 + NADH + H+ (R01221, EC 1.4.1.27). Catalysed by dihydrolipoyl dehydrogenase: lpdA; glycine cleavage system T protein (aminomethyltransferase): gcvT; glycine cleavage system H protein: gcvH (DJ564_25450), gcvH (DJ564_31230).

Reaction sequence 12 (genes listed for only part of it):
(1) Catechol <=> cis,cis-Muconate. Catechol + Oxygen <=> cis,cis-Muconate (R00817, EC 1.13.11.1). Catalysed by catechol 1,2-dioxygenase: catA (DJ564_13510).
(2) cis,cis-Muconate <=> (S)-5-Oxo-2,5-dihydrofuran-2-acetate. Reaction R06989.
(3) (S)-5-Oxo-2,5-dihydrofuran-2-acetate <=> 2-Oxo-2,3-dihydrofuran-5-acetate (R06990, EC 5.3.3.4). Catalysed by muconolactone D-isomerase: catC (DJ564_13505).
(4) 2-Oxo-2,3-dihydrofuran-5-acetate <=> 3-Oxoadipate. 2-Oxo-2,3-dihydrofuran-5-acetate + H2O <=> 3-Oxoadipate (R02991, EC 3.1.1.24). Catalysed by 3-oxoadipate enol-lactonase: pcaD (DJ564_07565).

Reaction sequence 13 (genes listed for only part of it):
(1) L-Arginine <=> N2-Succinyl-L-arginine. Succinyl-CoA + L-Arginine <=> CoA + N2-Succinyl-L-arginine (R00832, EC 2.3.1.109). Catalysed by arginine N-succinyltransferase: astA (DJ564_20525), astA (DJ564_24835), aruF (DJ564_24840).
(2) N2-Succinyl-L-arginine <=> N2-Succinyl-L-ornithine. N2-Succinyl-L-arginine + 2 H2O <=> N2-Succinyl-L-ornithine + CO2 + 2 Ammonia (R04189, EC 3.5.3.23). Catalysed by succinylarginine dihydrolase: astB (DJ564_24825).
(3) N2-Succinyl-L-ornithine <=> N-Succinyl-L-glutamate 5-semialdehyde. Reaction R04217.
(4) N-Succinyl-L-glutamate 5-semialdehyde <=> N-Succinyl-L-glutamate. N-Succinyl-L-glutamate 5-semialdehyde + NAD+ + H2O <=> N-Succinyl-L-glutamate + NADH + H+ (R05049, EC 1.2.1.71). Catalysed by succinylglutamic semialdehyde dehydrogenase: astD (DJ564_24830).
(5) N-Succinyl-L-glutamate <=> L-Glutamate. Reaction R00411.

Reaction sequence 14 (genes listed for only part of it):
(1) L-Arginine <=> Agmatine. Reaction R00566.
(2) Agmatine <=> Putrescine. Agmatine + H2O <=> Putrescine + Urea (R01157, EC 3.5.3.11). Catalysed by agmatinase: speB (DJ564_15285).
(3) New starting compound: S-Adenosyl-L-methionine <=> S-Adenosylmethioninamine. S-Adenosyl-L-methionine + H+ <=> S-Adenosylmethioninamine + CO2 (R00178, EC 4.1.1.50). Catalysed by S-adenosylmethionine decarboxylase: speD (DJ564_29565).
(4) S-Adenosylmethioninamine + Putrescine <=> Spermidine. Reaction R01920.

Further reactions:
Acetyl-CoA <=> Malonyl-CoA. ATP + Acetyl-CoA + HCO3- <=> ADP + Orthophosphate + Malonyl-CoA (R00742, EC 6.4.1.2). Catalysed by acetyl-CoA carboxylase, biotin carboxylase subunit: accC (DJ564_04210); acetyl-CoA carboxylase carboxyl transferase subunit beta: DJ564_21735.
3-Hydroxypropionyl-CoA <=> Propenoyl-CoA. 3-Hydroxypropionyl-CoA <=> Propenoyl-CoA + H2O (R03045, EC 4.2.1.17). Catalysed by 3-hydroxyacyl-CoA dehydrogenase / enoyl-CoA hydratase / 3-hydroxybutyryl-CoA epimerase / enoyl-CoA isomerase: fadB.
3-Oxo-OPC8-CoA <=> OPC6-CoA. OPC6-CoA + Acetyl-CoA <=> CoA + 3-Oxo-OPC8-CoA (R07891, EC 2.3.1.16). Catalysed by acetyl-CoA acyltransferase: DJ564_23615.
3-Oxo-OPC6-CoA <=> OPC4-CoA. OPC4-CoA + Acetyl-CoA <=> CoA + 3-Oxo-OPC6-CoA (R07895, EC 2.3.1.16). Catalysed by acetyl-CoA acyltransferase: DJ564_23615.
3-Oxo-OPC4-CoA <=> (+)-7-Isojasmonic acid CoA. (+)-7-Isojasmonic acid CoA + Acetyl-CoA <=> CoA + 3-Oxo-OPC4-CoA (R07899, EC 2.3.1.16). Catalysed by acetyl-CoA acyltransferase: DJ564_23615.
Phosphoenolpyruvate <=> Oxaloacetate. Orthophosphate + Oxaloacetate <=> H2O + Phosphoenolpyruvate + CO2 (R00345, EC 4.1.1.31). Catalysed by phosphoenolpyruvate carboxylase: DJ564_06615.
Pyruvate <=> Oxaloacetate. ATP + Pyruvate + HCO3- <=> ADP + Orthophosphate + Oxaloacetate (R00344, EC 6.4.1.1). Catalysed by pyruvate carboxylase subunit B: oadA (DJ564_00570).
3-Phospho-D-glycerate <=> 3-Phospho-D-glyceroyl phosphate. ATP + 3-Phospho-D-glycerate <=> ADP + 3-Phospho-D-glyceroyl phosphate (R01512, EC 2.7.2.3). Catalysed by phosphoglycerate kinase: pgk (DJ564_30380).
3-Phospho-D-glyceroyl phosphate <=> D-Glyceraldehyde 3-phosphate. D-Glyceraldehyde 3-phosphate + Orthophosphate + NAD+ <=> 3-Phospho-D-glyceroyl phosphate + NADH + H+ (R01061, EC 1.2.1.12). Catalysed by glyceraldehyde 3-phosphate dehydrogenase (phosphorylating): DJ564_10880.
7,8-Dihydroneopterin <=> 6-(Hydroxymethyl)-7,8-dihydropterin. 7,8-Dihydroneopterin <=> Glycolaldehyde + 6-(Hydroxymethyl)-7,8-dihydropterin (R03504, EC 4.1.2.25). Catalysed by 7,8-dihydroneopterin aldolase/epimerase/oxygenase: folB (DJ564_29740).
6-(Hydroxymethyl)-7,8-dihydropterin <=> 6-Hydroxymethyl-7,8-dihydropterin diphosphate. ATP + 6-(Hydroxymethyl)-7,8-dihydropterin <=> AMP + 6-Hydroxymethyl-7,8-dihydropterin diphosphate (R03503, EC 2.7.6.3). Catalysed by 2-amino-4-hydroxy-6-hydroxymethyldihydropteridine diphosphokinase: folK (DJ564_27890), folK (DJ564_29735).
6-(Hydroxymethyl)-7,8-dihydropterin <=> Dihydropteroate. 6-(Hydroxymethyl)-7,8-dihydropterin + 4-Aminobenzoate <=> Dihydropteroate + H2O (R03066, EC 2.5.1.15). Catalysed by dihydropteroate synthase: folP (DJ564_04975).
6-Hydroxymethyl-7,8-dihydropterin diphosphate <=> Dihydropteroate. 6-Hydroxymethyl-7,8-dihydropterin diphosphate + 4-Aminobenzoate <=> Diphosphate + Dihydropteroate (R03067, EC 2.5.1.15). Catalysed by dihydropteroate synthase: folP.
S-Methyl-5-thio-D-ribose 1-phosphate <=> S-Methyl-5-thio-D-ribulose 1-phosphate (R04420, EC 5.3.1.23). Catalysed by methylthioribose-1-phosphate isomerase: mtnA (DJ564_23535).
Uroporphyrinogen III <=> Precorrin 2. 2 S-Adenosyl-L-methionine + Uroporphyrinogen III <=> 2 S-Adenosyl-L-homocysteine + Precorrin 2 (R03194, EC 2.1.1.107). Catalysed by uroporphyrin-III C-methyltransferase / precorrin-2 dehydrogenase / sirohydrochlorin ferrochelatase: cobA (DJ564_12370); uroporphyrin-III C-methyltransferase: cobA (DJ564_10410).
Precorrin 2 <=> Sirohydrochlorin. Precorrin 2 + NAD+ <=> Sirohydrochlorin + NADH + H+ (R03947, EC 1.3.1.76). Catalysed by uroporphyrin-III C-methyltransferase / precorrin-2 dehydrogenase / sirohydrochlorin ferrochelatase: cobA.
Cobalt-factor III <=> Cobalt-precorrin 4. S-Adenosyl-L-methionine + Cobalt-factor III + Reduced acceptor <=> S-Adenosyl-L-homocysteine + Cobalt-precorrin 4 + Acceptor (R11580, EC 2.1.1.272). Catalysed by cobalt-precorrin 5A hydrolase / cobalt-factor III methyltransferase / precorrin-3B C17-methyltransferase: cobJ (DJ564_04140).
Cobalt-precorrin 4 <=> Cobalt-precorrin 5A. Cobalt-precorrin 4 + S-Adenosyl-L-methionine <=> Cobalt-precorrin 5A + S-Adenosyl-L-homocysteine (R05810, EC 2.1.1.271). Catalysed by precorrin-4/cobalt-precorrin-4 C11-methyltransferase: cobM (DJ564_18140).
Cobalt-precorrin 5A <=> Cobalt-precorrin 5B. Cobalt-precorrin 5A + H2O <=> Cobalt-precorrin 5B + Acetaldehyde (R07772, EC 3.7.1.12). Catalysed by cobalt-precorrin 5A hydrolase / cobalt-factor III methyltransferase / precorrin-3B C17-methyltransferase: cobJ.
5-Phosphoribosylamine <=> 5'-Phosphoribosylglycinamide. ATP + 5-Phosphoribosylamine + Glycine <=> ADP + Orthophosphate + 5'-Phosphoribosylglycinamide (R04144, EC 6.3.4.13). Catalysed by phosphoribosylamine---glycine ligase: DJ564_04175.
1-(5'-Phosphoribosyl)-5-amino-4-imidazolecarboxamide <=> 1-(5'-Phosphoribosyl)-5-formamido-4-imidazolecarboxamide. 10-Formyltetrahydrofolate + 1-(5'-Phosphoribosyl)-5-amino-4-imidazolecarboxamide <=> Tetrahydrofolate + 1-(5'-Phosphoribosyl)-5-formamido-4-imidazolecarboxamide (R04560, EC 2.1.2.3). Catalysed by phosphoribosylaminoimidazolecarboxamide formyltransferase / IMP cyclohydrolase: purH (DJ564_04180).
1-(5'-Phosphoribosyl)-5-formamido-4-imidazolecarboxamide <=> IMP. IMP + H2O <=> 1-(5'-Phosphoribosyl)-5-formamido-4-imidazolecarboxamide (R01127, EC 3.5.4.10). Catalysed by phosphoribosylaminoimidazolecarboxamide formyltransferase / IMP cyclohydrolase: purH.
Phosphoenolpyruvate <=> Pyruvate. ATP + Pyruvate <=> ADP + Phosphoenolpyruvate (R00200, EC 2.7.1.40). Catalysed by pyruvate kinase: pyk (DJ564_09440), pyk (DJ564_25780).
5-Aminopentanamide <=> 5-Aminopentanoate. 5-Aminopentanamide + H2O <=> 5-Aminopentanoate + Ammonia (R02273, EC 3.5.1.30). Catalysed by 5-aminopentanamidase: DJ564_29815.
Delta1-Piperideine-2-carboxylate <=> L-Pipecolate. L-Pipecolate + NADP+ <=> Delta1-Piperideine-2-carboxylate + NADPH + H+ (R02203, EC 1.5.1.21). Catalysed by delta1-piperideine-2-carboxylate reductase: DJ564_15240.
L-2-Aminoadipate 6-semialdehyde <=> L-2-Aminoadipate (R13037). Catalysed by L-aminoadipate-semialdehyde dehydrogenase: DJ564_03835.
Precorrin 3B <=> Precorrin 4. S-Adenosyl-L-methionine + Precorrin 3B <=> S-Adenosyl-L-homocysteine + Precorrin 4 (R05180, EC 2.1.1.131). Catalysed by cobalt-precorrin 5A hydrolase / cobalt-factor III methyltransferase / precorrin-3B C17-methyltransferase: cobJ.
Precorrin 4 <=> Precorrin 5. S-Adenosyl-L-methionine + Precorrin 4 <=> S-Adenosyl-L-homocysteine + Precorrin 5 (R05181, EC 2.1.1.133). Catalysed by precorrin-4/cobalt-precorrin-4 C11-methyltransferase: cobM.
Phosphoribosyl-AMP <=> 5-(5-Phospho-D-ribosylaminoformimino)-1-(5-phosphoribosyl)-imidazole-4-carboxamide. Phosphoribosyl-AMP + H2O <=> 5-(5-Phospho-D-ribosylaminoformimino)-1-(5-phosphoribosyl)-imidazole-4-carboxamide (R04037, EC 3.5.4.19). Catalysed by phosphoribosyl-AMP cyclohydrolase: DJ564_02890.
L-Histidinol <=> L-Histidinal. L-Histidinol + NAD+ <=> L-Histidinal + NADH + H+ (R03012, EC 1.1.1.23). Catalysed by histidinol dehydrogenase: hisD (DJ564_05530).
L-Histidinal <=> L-Histidine. L-Histidinal + H2O + NAD+ <=> L-Histidine + NADH + H+ (R01163, EC 1.1.1.23). Catalysed by histidinol dehydrogenase: hisD.
Coproporphyrinogen III <=> Protoporphyrinogen IX. Coproporphyrinogen III + 2 S-Adenosyl-L-methionine <=> Protoporphyrinogen IX + 2 CO2 + 2 L-Methionine + 2 5'-Deoxyadenosine (R06895, EC 1.3.98.3). Catalysed by oxygen-independent coproporphyrinogen III oxidase: hemN (DJ564_10640).
Malonyl-[acyl-carrier protein] <=> Malonyl-[acp] methyl ester. S-Adenosyl-L-methionine + Malonyl-[acyl-carrier protein] <=> S-Adenosyl-L-homocysteine + Malonyl-[acp] methyl ester (R09543, EC 2.1.1.197). Catalysed by malonyl-CoA O-methyltransferase: bioC (DJ564_29900).
GTP <=> 2,5-Diamino-6-(5-phospho-D-ribosylamino)pyrimidin-4(3H)-one. GTP + 4 H2O <=> Formate + 2,5-Diamino-6-(5-phospho-D-ribosylamino)pyrimidin-4(3H)-one + 2 Orthophosphate (R00425, EC 3.5.4.25). Catalysed by GTP cyclohydrolase II: ribA (DJ564_29005); 3,4-dihydroxy 2-butanone 4-phosphate synthase / GTP cyclohydrolase II: ribB (DJ564_29035).
D-Ribulose 5-phosphate <=> L-3,4-Dihydroxybutan-2-one 4-phosphate. D-Ribulose 5-phosphate <=> L-3,4-Dihydroxybutan-2-one 4-phosphate + Formate (R07281, EC 4.1.99.12). Catalysed by 3,4-dihydroxy 2-butanone 4-phosphate synthase / GTP cyclohydrolase II: ribB.
Thiamin monophosphate <=> Thiamin diphosphate. ATP + Thiamin monophosphate <=> ADP + Thiamin diphosphate (R00617, EC 2.7.4.16). Catalysed by thiamine-monophosphate kinase: thiL (DJ564_29020).
4-Phospho-L-aspartate <=> L-Aspartate 4-semialdehyde. L-Aspartate 4-semialdehyde + Orthophosphate + NADP+ <=> 4-Phospho-L-aspartate + NADPH + H+ (R02291, EC 1.2.1.11). Catalysed by aspartate-semialdehyde dehydrogenase: asd (DJ564_21760).
2,3,4,5-Tetrahydrodipicolinate <=> N-Succinyl-2-L-amino-6-oxoheptanedioate. Succinyl-CoA + 2,3,4,5-Tetrahydrodipicolinate + H2O <=> CoA + N-Succinyl-2-L-amino-6-oxoheptanedioate (R04365, EC 2.3.1.117). Catalysed by 2,3,4,5-tetrahydropyridine-2,6-dicarboxylate N-succinyltransferase: dapD (DJ564_06755).
L-Homoserine <=> O-Phospho-L-homoserine. ATP + L-Homoserine <=> ADP + O-Phospho-L-homoserine (R01771, EC 2.7.1.39). Catalysed by phosphoserine / homoserine phosphotransferase: thrH (DJ564_10305).
Cob(II)yrinate a,c diamide <=> Adenosyl cobyrinate a,c diamide. 2 ATP + 2 Cob(II)yrinate a,c diamide + [Reduced NADPH---hemoprotein reductase] <=> 2 Triphosphate + 2 Adenosyl cobyrinate a,c diamide + [Oxidized NADPH---hemoprotein reductase] (R12184, EC 2.5.1.17). Catalysed by cob(I)alamin adenosyltransferase: cobO (DJ564_09710).
Phenylacetic acid <=> Phenylacetyl-CoA. ATP + Phenylacetic acid + CoA <=> AMP + Diphosphate + Phenylacetyl-CoA (R02539, EC 6.2.1.30). Catalysed by phenylacetate-CoA ligase: paaF (DJ564_22210).
Phenylacetyl-CoA <=> 2-(1,2-Epoxy-1,2-dihydrophenyl)acetyl-CoA. Phenylacetyl-CoA + Oxygen + NADPH + H+ <=> 2-(1,2-Epoxy-1,2-dihydrophenyl)acetyl-CoA + H2O + NADP+ (R09838, EC 1.14.13.149). Catalysed by ring-1,2-phenylacetyl-CoA epoxidase subunit PaaD: paaJ (DJ564_22240).
5-Carboxy-2-pentenoyl-CoA <=> (3S)-3-Hydroxyadipyl-CoA. 5-Carboxy-2-pentenoyl-CoA + H2O <=> (3S)-3-Hydroxyadipyl-CoA (R06942, EC 4.2.1.17). Catalysed by 3-hydroxyacyl-CoA dehydrogenase / enoyl-CoA hydratase / 3-hydroxybutyryl-CoA epimerase / enoyl-CoA isomerase: fadB.
(3S)-3-Hydroxyadipyl-CoA <=> 3-Oxoadipyl-CoA. (3S)-3-Hydroxyadipyl-CoA + NAD+ <=> 3-Oxoadipyl-CoA + NADH + H+ (R06941, EC 1.1.1.35). Catalysed by 3-hydroxyacyl-CoA dehydrogenase / enoyl-CoA hydratase / 3-hydroxybutyryl-CoA epimerase / enoyl-CoA isomerase: fadB.
3-Oxoadipyl-CoA <=> Succinyl-CoA. Succinyl-CoA + Acetyl-CoA <=> CoA + 3-Oxoadipyl-CoA (R00829, EC 2.3.1.16). Catalysed by acetyl-CoA acyltransferase: DJ564_23615.
Deamino-NAD+ <=> NAD+. ATP + Deamino-NAD+ + Ammonia <=> AMP + Diphosphate + NAD+ (R00189, EC 6.3.1.5). Catalysed by NAD+ synthase: nadE (DJ564_03805).
Glycine <=> Iminoglycine. Glycine + Oxygen <=> Iminoglycine + Hydrogen peroxide (R07463, EC 1.4.3.19). Catalysed by glycine oxidase: thiO (DJ564_28100).
Enzyme N6-(dihydrolipoyl)lysine <=> Enzyme N6-(lipoyl)lysine. Enzyme N6-(dihydrolipoyl)lysine + NAD+ <=> Enzyme N6-(lipoyl)lysine + NADH + H+ (R07618, EC 1.8.1.4). Catalysed by dihydrolipoyl dehydrogenase: lpdA.
Pyruvate <=> L-Alanine. L-Alanine + 2-Oxoglutarate <=> Pyruvate + L-Glutamate (R00258, EC 2.6.1.2). Catalysed by alanine-synthesizing transaminase: DJ564_23015.
Sirohydrochlorin <=> Siroheme. Siroheme + 2 H+ <=> Fe2+ + Sirohydrochlorin (R02864, EC 4.99.1.4). Catalysed by uroporphyrin-III C-methyltransferase / precorrin-2 dehydrogenase / sirohydrochlorin ferrochelatase: cobA.

The pathway described above: Metabolic pathways - Pseudomonas sp. 31-12
KEGG pathway pssz01100
Class: Pathway map
